AGORA2 Staphylococcus aureus subsp aureus CIG1214: Unassigned
Organism: Staphylococcus aureus subsp aureus CIG1214
5 reactions and 4 genes.

reaction | equation | compartment | EC | gene rule | PMID
r0318i: Propanoate:CoA ligase (AMP-forming) irreversible | ATP + proton + Propionate → Propinol adenylate + Diphosphate | cytosol | - | DH44_RS16455 | -
r0220: Propinol Adenylate:Coa Ligase (AMP-Forming) Ec:6.2.1.17 Ec:6.2.1.1 | Propinol adenylate + Coenzyme A ⇌ AMP + proton + Propanoyl-CoA | cytosol | 6.2.1.17 | DH44_RS16455 | -
r0339: ATP:(R)-Glycerate 3-Phosphotransferase Ec:2.7.1.31 | ATP + D-glycerate → 3-Phospho-D-glycerate + ADP + proton | cytosol | 2.7.1.31 | DH44_RS10725 or DH44_RS05160 | -
r0422: Isocitrate:NADP+ Oxidoreductase (Decarboxylating) Ec:1.1.1.42 | Isocitrate + Nicotinamide adenine dinucleotide phosphate ⇌ oxalatosuccinate(3-) + proton + Nicotinamide adenine dinucleotide phosphate - reduced | cytosol | 1.1.1.42 | DH44_RS16240 | -
r0082: Oxalosuccinate:NADP+ Oxidoreductase (Decarboxylating) Ec:1.1.1.42 | oxalatosuccinate(3-) + proton → 2-Oxoglutarate + Carbon dioxide | cytosol | 1.1.1.42 | DH44_RS16240 | -

Genes: DH44_RS16240, DH44_RS16455, DH44_RS10725, DH44_RS05160